EMBL GEMs Clostridium colicanis DSM 13634: Glycerophospholipid metabolism
Organism: Clostridium colicanis DSM 13634
79 reactions and 10 genes.
The model file names no subsystems; reactions are grouped by the subsystem or pathway that their identifiers have in BiGG, VMH, KEGG or MetaCyc, so a group may be only a fragment of its pathway.

1. 2-acyl-glycerophospho-ethanolamine acyltransferase (n-C14:1) (2AGPEAT141)
   2-Acyl-sn-glycero-3-phosphoethanolamine (n-C14:1) + ATP + Tetradecenoate (n-C14:1) => AMP + Phosphatidylethanolamine (ditetradec-7-enoyl, n-C14:1) + Diphosphate  (cytosol)

2. 2-acyl-glycerophospho-glycerol acyltransferase (n-C14:1) (2AGPGAT141)
   2-Acyl-sn-glycero-3-phosphoglycerol (n-C14:1) + ATP + Tetradecenoate (n-C14:1) => AMP + Phosphatidylglycerol (ditetradec-7-enoyl, n-C14:1) + Diphosphate  (cytosol)

3. Diacylglycerol kinase (n-C12:0) (DAGK120)
   1,2-Diacyl-sn-glycerol (didodecanoyl, n-C12:0) + ATP => ADP + H+ + 1,2-didodecanoyl-sn-glycerol 3-phosphate  (cytosol)
   Genes: WP_082787885.1

4. CDP-diacylglycerol synthetase (n-C12:0) (DASYN120), EC 2.7.7.41
   CTP + H+ + 1,2-didodecanoyl-sn-glycerol 3-phosphate => CDP-1,2-didodecanoylglycerol + Diphosphate  (cytosol)
   Genes: WP_061857448.1

5. Phosphatidylglycerol synthase (n-C12:0) (PGSA120), EC 2.7.8.5
   CDP-1,2-didodecanoylglycerol + Glycerol 3-phosphate => CMP + H+ + Phosphatidylglycerophosphate (didodecanoyl, n-C12:0)  (cytosol)
   Genes: WP_061857438.1

6. Phosphatidylglycerol phosphate phosphatase (n-C14:0) (PGPP120), EC 3.1.3.27
   H2O + Phosphatidylglycerophosphate (didodecanoyl, n-C12:0) => Phosphatidylglycerol (didodecanoyl, n-C12:0) + Phosphate  (cytosol)

7. Phosphatidylserine syntase (n-C12:0) (PSSA120), EC 2.7.8.8
   CDP-1,2-didodecanoylglycerol + L-Serine => CMP + H+ + Phosphatidylserine (didodecanoyl, n-C12:0)  (cytosol)
   Genes: WP_061858202.1

8. Phosphatidylserine decarboxylase (n-C12:0) (PSD120), EC 4.1.1.65
   H+ + Phosphatidylserine (didodecanoyl, n-C12:0) => CO2 + Phosphatidylethanolamine (didodecanoyl, n-C12:0)  (cytosol)
   Genes: WP_061859179.1

9. Diacylglycerol kinase (n-C14:0) (DAGK140)
   1,2-Diacyl-sn-glycerol (ditetradecanoyl, n-C14:0) + ATP => ADP + H+ + 1,2-ditetradecanoyl-sn-glycerol 3-phosphate  (cytosol)
   Genes: WP_082787885.1

10. CDP-diacylglycerol synthetase (n-C14:0) (DASYN140), EC 2.7.7.41
   CTP + H+ + 1,2-ditetradecanoyl-sn-glycerol 3-phosphate => CDP-1,2-ditetradecanoylglycerol + Diphosphate  (cytosol)
   Genes: WP_061857448.1

11. Phosphatidylglycerol synthase (n-C14:0) (PGSA140)
   CDP-1,2-ditetradecanoylglycerol + Glycerol 3-phosphate => CMP + H+ + Phosphatidylglycerophosphate (ditetradecanoyl, n-C14:0)  (cytosol)
   Genes: WP_061857438.1

12. Phosphatidylglycerol phosphate phosphatase (n-C14:0) (PGPP140)
   H2O + Phosphatidylglycerophosphate (ditetradecanoyl, n-C14:0) => Phosphatidylglycerol (ditetradecanoyl, n-C14:0) + Phosphate  (cytosol)

13. Phosphatidylserine syntase (n-C14:0) (PSSA140)
   CDP-1,2-ditetradecanoylglycerol + L-Serine => CMP + H+ + Phosphatidylserine (ditetradecanoyl, n-C14:0)  (cytosol)
   Genes: WP_061858202.1

14. Phosphatidylserine decarboxylase (n-C14:0) (PSD140)
   H+ + Phosphatidylserine (ditetradecanoyl, n-C14:0) => CO2 + Phosphatidylethanolamine (ditetradecanoyl, n-C14:0)  (cytosol)
   Genes: WP_061859179.1

15. Diacylglycerol kinase (n-C16:0) (DAGK160), EC 2.7.1.107
   1,2-Diacyl-sn-glycerol (dihexadecanoyl, n-C16:0) + ATP => ADP + H+ + 1,2-dihexadecanoyl-sn-glycerol 3-phosphate  (cytosol)
   Genes: WP_082787885.1

16. CDP-diacylglycerol synthetase (n-C16:0) (DASYN160), EC 2.7.7.41
   CTP + H+ + 1,2-dihexadecanoyl-sn-glycerol 3-phosphate => CDP-1,2-dihexadecanoylglycerol + Diphosphate  (cytosol)
   Genes: WP_061857448.1

17. Phosphatidylserine syntase (n-C16:0) (PSSA160), EC 2.7.8.8
   CDP-1,2-dihexadecanoylglycerol + L-Serine => CMP + H+ + Phosphatidylserine (dihexadecanoyl, n-C16:0)  (cytosol)
   Genes: WP_061858202.1

18. Phosphatidylserine decarboxylase (n-C16:0) (PSD160), EC 4.1.1.65
   H+ + Phosphatidylserine (dihexadecanoyl, n-C16:0) => CO2 + Phosphatidylethanolamine (dihexadecanoyl, n-C16:0)  (cytosol)
   Genes: WP_061859179.1

19. Diacylglycerol kinase (n-C16:1) (DAGK161)
   1,2-Diacyl-sn-glycerol (dihexadec-9-enoyl, n-C16:1) + ATP => ADP + H+ + 1,2-dihexadec-9-enoyl-sn-glycerol 3-phosphate  (cytosol)
   Genes: WP_082787885.1

20. CDP-diacylglycerol synthetase (n-C16:1) (DASYN161), EC 2.7.7.41
   CTP + H+ + 1,2-dihexadec-9-enoyl-sn-glycerol 3-phosphate => CDP-1,2-dihexadec-9-enoylglycerol + Diphosphate  (cytosol)
   Genes: WP_061857448.1

21. Phosphatidylglycerol synthase (n-C16:1) (PGSA161), EC 2.7.8.5
   CDP-1,2-dihexadec-9-enoylglycerol + Glycerol 3-phosphate => CMP + H+ + Phosphatidylglycerophosphate (dihexadec-9-enoyl, n-C16:1)  (cytosol)
   Genes: WP_061857438.1

22. Phosphatidylglycerol phosphate phosphatase (n-C16:1) (PGPP161), EC 3.1.3.27
   H2O + Phosphatidylglycerophosphate (dihexadec-9-enoyl, n-C16:1) => Phosphatidylglycerol (dihexadec-9-enoyl, n-C16:1) + Phosphate  (cytosol)

23. Diacylglycerol kinase (n-C18:0) (DAGK180)
   1,2-Diacyl-sn-glycerol (dioctadecanoyl, n-C18:0) + ATP => ADP + H+ + 1,2-dioctadecanoyl-sn-glycerol 3-phosphate  (cytosol)
   Genes: WP_082787885.1

24. CDP-diacylglycerol synthetase (n-C18:0) (DASYN180), EC 2.7.7.41
   CTP + H+ + 1,2-dioctadecanoyl-sn-glycerol 3-phosphate => CDP-1,2-dioctadecanoylglycerol + Diphosphate  (cytosol)
   Genes: WP_061857448.1

25. Phosphatidylserine syntase (n-C18:0) (PSSA180), EC 2.7.8.8
   CDP-1,2-dioctadecanoylglycerol + L-Serine => CMP + H+ + Phosphatidylserine (dioctadecanoyl, n-C18:0)  (cytosol)
   Genes: WP_061858202.1

26. Phosphatidylserine decarboxylase (n-C18:0) (PSD180), EC 4.1.1.65
   H+ + Phosphatidylserine (dioctadecanoyl, n-C18:0) => CO2 + Phosphatidylethanolamine (dioctadecanoyl, n-C18:0)  (cytosol)
   Genes: WP_061859179.1

27. Diacylglycerol kinase (n-C18:1) (DAGK181)
   1,2-Diacyl-sn-glycerol (dioctadec-11-enoyl, n-C18:1) + ATP => ADP + H+ + 1,2-dioctadec-11-enoyl-sn-glycerol 3-phosphate  (cytosol)
   Genes: WP_082787885.1

28. CDP-diacylglycerol synthetase (n-C18:1) (DASYN181), EC 2.7.7.41
   CTP + H+ + 1,2-dioctadec-11-enoyl-sn-glycerol 3-phosphate => CDP-1,2-dioctadec-11-enoylglycerol + Diphosphate  (cytosol)
   Genes: WP_061857448.1

29. Phosphatidylglycerol synthase (n-C18:1) (PGSA181), EC 2.7.8.5
   CDP-1,2-dioctadec-11-enoylglycerol + Glycerol 3-phosphate => CMP + H+ + Phosphatidylglycerophosphate (dioctadec-11-enoyl, n-C18:1)  (cytosol)
   Genes: WP_061857438.1

30. Phosphatidylglycerol phosphate phosphatase (n-C18:1) (PGPP181), EC 3.1.3.27
   H2O + Phosphatidylglycerophosphate (dioctadec-11-enoyl, n-C18:1) => Phosphatidylglycerol (dioctadec-11-enoyl, n-C18:1) + Phosphate  (cytosol)

31. Phosphatidylserine syntase (n-C18:1) (PSSA181), EC 2.7.8.8
   CDP-1,2-dioctadec-11-enoylglycerol + L-Serine => CMP + H+ + Phosphatidylserine (dioctadec-11-enoyl, n-C18:1)  (cytosol)
   Genes: WP_061858202.1

32. Phosphatidylserine decarboxylase (n-C18:1) (PSD181), EC 4.1.1.65
   H+ + Phosphatidylserine (dioctadec-11-enoyl, n-C18:1) => CO2 + Phosphatidylethanolamine (dioctadec-11-enoyl, n-C18:1)  (cytosol)
   Genes: WP_061859179.1

33. Lysophospholipase L2 (2-acylglycerophosphoethanolamine, n-C12:0) (LPLIPAL2E120)
   2-Acyl-sn-glycero-3-phosphoethanolamine (n-C12:0) + H2O => Dodecanoate (n-C12:0) + Sn-Glycero-3-phosphoethanolamine + H+  (cytosol)

34. Glycerophosphodiester phosphodiesterase (Glycerophosphoethanolamine) (GPDDA2), EC 3.1.4.46
   Sn-Glycero-3-phosphoethanolamine + H2O => Ethanolamine + Glycerol 3-phosphate + H+  (cytosol)
   Genes: WP_061858713.1

35. Glycerol-3-phosphate acyltransferase (C12:0) (G3PAT120), EC 2.3.1.15
   Dodecanoyl-ACP (n-C12:0ACP) + Glycerol 3-phosphate => 1-dodecanoyl-sn-glycerol 3-phosphate + Acyl carrier protein  (cytosol)
   Genes: WP_061857482.1

36. 1-tetradecanoyl-sn-glycerol 3-phosphate O-acyltransferase (n-C12:0) (AGPAT120), EC 2.3.1.51
   1-dodecanoyl-sn-glycerol 3-phosphate + Dodecanoyl-ACP (n-C12:0ACP) => Acyl carrier protein + 1,2-didodecanoyl-sn-glycerol 3-phosphate  (cytosol)
   Genes: WP_061858092.1 or WP_061858602.1

37. Glycerol-3-phosphate acyltransferase (C14:0) (G3PAT140), EC 2.3.1.15
   Glycerol 3-phosphate + Myristoyl-ACP (n-C14:0ACP) => 1-tetradecanoyl-sn-glycerol 3-phosphate + Acyl carrier protein  (cytosol)
   Genes: WP_061857482.1

38. 1-tetradecanoyl-sn-glycerol 3-phosphate O-acyltransferase (n-C14:0) (AGPAT140), EC 2.3.1.51
   1-tetradecanoyl-sn-glycerol 3-phosphate + Myristoyl-ACP (n-C14:0ACP) => Acyl carrier protein + 1,2-ditetradecanoyl-sn-glycerol 3-phosphate  (cytosol)
   Genes: WP_061858092.1 or WP_061858602.1

39. Glycerol-3-phosphate acyltransferase (C16:0) (G3PAT160), EC 2.3.1.15
   Glycerol 3-phosphate + Palmitoyl-ACP (n-C16:0ACP) => 1-hexadecanoyl-sn-glycerol 3-phosphate + Acyl carrier protein  (cytosol)
   Genes: WP_061857482.1

40. 1-hexadecanoyl-sn-glycerol 3-phosphate O-acyltransferase (n-C16:0) (AGPAT160), EC 2.3.1.51
   1-hexadecanoyl-sn-glycerol 3-phosphate + Palmitoyl-ACP (n-C16:0ACP) => Acyl carrier protein + 1,2-dihexadecanoyl-sn-glycerol 3-phosphate  (cytosol)
   Genes: WP_061858092.1 or WP_061858602.1

41. Glycerol-3-phosphate acyltransferase (C16:1) (G3PAT161), EC 2.3.1.15
   Glycerol 3-phosphate + Cis-hexadec-9-enoyl-[acyl-carrier protein] (n-C16:1) => 1-hexadec-9-enoyl-sn-glycerol 3-phosphate + Acyl carrier protein  (cytosol)
   Genes: WP_061857482.1

42. 1-hexadec-7-enoyl-sn-glycerol 3-phosphate O-acyltransferase (n-C16:1) (AGPAT161), EC 2.3.1.51
   1-hexadec-9-enoyl-sn-glycerol 3-phosphate + Cis-hexadec-9-enoyl-[acyl-carrier protein] (n-C16:1) => Acyl carrier protein + 1,2-dihexadec-9-enoyl-sn-glycerol 3-phosphate  (cytosol)
   Genes: WP_061858092.1 or WP_061858602.1

43. Glycerol-3-phosphate acyltransferase (C18:0) (G3PAT180), EC 2.3.1.15
   Glycerol 3-phosphate + Octadecanoyl-ACP (n-C18:0ACP) => 1-octadecanoyl-sn-glycerol 3-phosphate + Acyl carrier protein  (cytosol)
   Genes: WP_061857482.1

44. 1-octadecanoyl-sn-glycerol 3-phosphate O-acyltransferase (n-C18:0) (AGPAT180), EC 2.3.1.51
   1-octadecanoyl-sn-glycerol 3-phosphate + Octadecanoyl-ACP (n-C18:0ACP) => Acyl carrier protein + 1,2-dioctadecanoyl-sn-glycerol 3-phosphate  (cytosol)
   Genes: WP_061858092.1 or WP_061858602.1

45. Glycerol-3-phosphate acyltransferase (C18:1) (G3PAT181), EC 2.3.1.15
   Glycerol 3-phosphate + Cis-octadec-11-enoyl-[acyl-carrier protein] (n-C18:1) => 1-octadec-11-enoyl-sn-glycerol 3-phosphate + Acyl carrier protein  (cytosol)
   Genes: WP_061857482.1

46. 1-octadec-7-enoyl-sn-glycerol 3-phosphate O-acyltransferase (n-C18:1) (AGPAT181), EC 2.3.1.51
   1-octadec-11-enoyl-sn-glycerol 3-phosphate + Cis-octadec-11-enoyl-[acyl-carrier protein] (n-C18:1) => Acyl carrier protein + 1,2-dioctadec-11-enoyl-sn-glycerol 3-phosphate  (cytosol)
   Genes: WP_061858092.1 or WP_061858602.1

47. Glycerol-3-phosphate dehydrogenase (NAD) (G3PD1), EC 1.1.1.94
   Glycerol 3-phosphate + Nicotinamide adenine dinucleotide <=> Dihydroxyacetone phosphate + H+ + Nicotinamide adenine dinucleotide - reduced  (cytosol)
   Genes: WP_061857664.1

48. Lysophospholipase L2 (2-acylglycerophosphoethanolamine, n-C14:0) (LPLIPAL2E140)
   2-Acyl-sn-glycero-3-phosphoethanolamine (n-C14:0) + H2O => Sn-Glycero-3-phosphoethanolamine + H+ + Tetradecanoate (n-C14:0)  (cytosol)

49. Lysophospholipase L2 (2-acylglycerophosphoethanolamine, n-C16:0) (LPLIPAL2E160), EC 3.1.1.5
   2-Acyl-sn-glycero-3-phosphoethanolamine (n-C16:0) + H2O => Sn-Glycero-3-phosphoethanolamine + H+ + Hexadecanoate (n-C16:0)  (cytosol)

50. Lysophospholipase L2 (2-acylglycerophosphoethanolamine, n-C18:1) (LPLIPAL2E181)
   2-Acyl-sn-glycero-3-phosphoethanolamine (n-C18:1) + H2O => Sn-Glycero-3-phosphoethanolamine + H+ + Octadecenoate (n-C18:1)  (cytosol)

51. Lysophospholipase L2 (2-acylglycerophosphoglycerol, n-C16:1) (LPLIPAL2G161)
   2-Acyl-sn-glycero-3-phosphoglycerol (n-C16:1) + H2O => Glycerophosphoglycerol + H+ + Hexadecenoate (n-C16:1)  (cytosol)

52. Glycerophosphodiester phosphodiesterase (Glycerophosphoglycerol) (GPDDA4), EC 3.1.4.46
   Glycerophosphoglycerol + H2O => Glycerol + Glycerol 3-phosphate + H+  (cytosol)
   Genes: WP_061858713.1

53. Phosphatidate phosphatase (periplasmic, n-C16:0) (PAPA160pp), EC 3.1.3.4
   H2O + 1,2-dihexadecanoyl-sn-glycerol 3-phosphate => 1,2-Diacyl-sn-glycerol (dihexadecanoyl, n-C16:0) + Phosphate  (periplasm)

54. Phosphatidate phosphatase (periplasmic, n-C18:0) (PAPA180pp)
   H2O + 1,2-dioctadecanoyl-sn-glycerol 3-phosphate => 1,2-Diacyl-sn-glycerol (dioctadecanoyl, n-C18:0) + Phosphate  (periplasm)

55. Phosphatidylglycerol phosphate phosphatase (periplasm, n-C14:0) (PGPP120pp), EC 3.1.3.27
   H2O + Phosphatidylglycerophosphate (didodecanoyl, n-C12:0) => Phosphatidylglycerol (didodecanoyl, n-C12:0) + Phosphate  (periplasm)

56. Cardiolipin synthase (periplasmic, n-C12:0) (CLPNS120pp)
   2 Phosphatidylglycerol (didodecanoyl, n-C12:0) <=> Cardiolipin (tetradodecanoyl, n-C12:0) + Glycerol  (periplasm)

57. Cardiolipin hydrolase (periplasm, n-C12:0) (CLPNH120pp)
   Cardiolipin (tetradodecanoyl, n-C12:0) + H2O => H+ + 1,2-didodecanoyl-sn-glycerol 3-phosphate + Phosphatidylglycerol (didodecanoyl, n-C12:0)  (periplasm)

58. Phosphatidate phosphatase (periplasmic, n-C12:0) (PAPA120pp)
   H2O + 1,2-didodecanoyl-sn-glycerol 3-phosphate => 1,2-Diacyl-sn-glycerol (didodecanoyl, n-C12:0) + Phosphate  (periplasm)

59. Cardiolipin synthase (periplasmic, n-C14:0) (CLPNS140pp)
   2 Phosphatidylglycerol (ditetradecanoyl, n-C14:0) <=> Cardiolipin (tetratetradecanoyl, n-C14:0) + Glycerol  (periplasm)

60. Cardiolipin hydrolase (periplasm, n-C14:0) (CLPNH140pp)
   Cardiolipin (tetratetradecanoyl, n-C14:0) + H2O => H+ + 1,2-ditetradecanoyl-sn-glycerol 3-phosphate + Phosphatidylglycerol (ditetradecanoyl, n-C14:0)  (periplasm)

61. Phosphatidate phosphatase (periplasmic, n-C14:0) (PAPA140pp)
   H2O + 1,2-ditetradecanoyl-sn-glycerol 3-phosphate => 1,2-Diacyl-sn-glycerol (ditetradecanoyl, n-C14:0) + Phosphate  (periplasm)

62. Cardiolipin synthase (periplasmic, n-C16:1) (CLPNS161pp)
   2 Phosphatidylglycerol (dihexadec-9-enoyl, n-C16:1) <=> Cardiolipin (tetrahexadec-9-enoyl, n-C16:1) + Glycerol  (periplasm)

63. Cardiolipin hydrolase (periplasm, n-C16:1) (CLPNH161pp)
   Cardiolipin (tetrahexadec-9-enoyl, n-C16:1) + H2O => H+ + 1,2-dihexadec-9-enoyl-sn-glycerol 3-phosphate + Phosphatidylglycerol (dihexadec-9-enoyl, n-C16:1)  (periplasm)

64. Phosphatidate phosphatase (periplasmic, n-C16:1) (PAPA161pp)
   H2O + 1,2-dihexadec-9-enoyl-sn-glycerol 3-phosphate => 1,2-Diacyl-sn-glycerol (dihexadec-9-enoyl, n-C16:1) + Phosphate  (periplasm)

65. Phospholipase A1 (phosphatidylglycerol, n-C16:1) (periplasm) (PLIPA1G161pp)
   H2O + Phosphatidylglycerol (dihexadec-9-enoyl, n-C16:1) => 2-Acyl-sn-glycero-3-phosphoglycerol (n-C16:1) + H+ + Hexadecenoate (n-C16:1)  (periplasm)

66. Cardiolipin synthase (periplasmic, n-C18:1) (CLPNS181pp)
   2 Phosphatidylglycerol (dioctadec-11-enoyl, n-C18:1) <=> Cardiolipin (tetraoctadec-11-enoyl, n-C18:1) + Glycerol  (periplasm)

67. Cardiolipin hydrolase (periplasm, n-C18:1) (CLPNH181pp)
   Cardiolipin (tetraoctadec-11-enoyl, n-C18:1) + H2O => H+ + 1,2-dioctadec-11-enoyl-sn-glycerol 3-phosphate + Phosphatidylglycerol (dioctadec-11-enoyl, n-C18:1)  (periplasm)

68. Phosphatidate phosphatase (periplasmic, n-C18:1) (PAPA181pp)
   H2O + 1,2-dioctadec-11-enoyl-sn-glycerol 3-phosphate => 1,2-Diacyl-sn-glycerol (dioctadec-11-enoyl, n-C18:1) + Phosphate  (periplasm)

69. Phosphatidylglycerol phosphate phosphatase (periplasm, n-C14:0) (PGPP140pp)
   H2O + Phosphatidylglycerophosphate (ditetradecanoyl, n-C14:0) => Phosphatidylglycerol (ditetradecanoyl, n-C14:0) + Phosphate  (periplasm)

70. Phosphatidylglycerol phosphate phosphatase (periplasm, n-C16:1) (PGPP161pp), EC 3.1.3.27
   H2O + Phosphatidylglycerophosphate (dihexadec-9-enoyl, n-C16:1) => Phosphatidylglycerol (dihexadec-9-enoyl, n-C16:1) + Phosphate  (periplasm)

71. Phosphatidylglycerol phosphate phosphatase (periplasm, n-C18:1) (PGPP181pp), EC 3.1.3.27
   H2O + Phosphatidylglycerophosphate (dioctadec-11-enoyl, n-C18:1) => Phosphatidylglycerol (dioctadec-11-enoyl, n-C18:1) + Phosphate  (periplasm)

72. Phospholipase A1 (phosphatidylethanolamine, n-C12:0) (periplasm) (PLIPA1E120pp)
   H2O + Phosphatidylethanolamine (didodecanoyl, n-C12:0) => 2-Acyl-sn-glycero-3-phosphoethanolamine (n-C12:0) + Dodecanoate (n-C12:0) + H+  (periplasm)

73. Phospholipase A1 (phosphatidylethanolamine, n-C14:0) (periplasm) (PLIPA1E140pp)
   H2O + Phosphatidylethanolamine (ditetradecanoyl, n-C14:0) => 2-Acyl-sn-glycero-3-phosphoethanolamine (n-C14:0) + H+ + Tetradecanoate (n-C14:0)  (periplasm)

74. Phospholipase A1 (phosphatidylethanolamine, n-C14:1) (periplasm) (PLIPA1E141pp)
   H2O + Phosphatidylethanolamine (ditetradec-7-enoyl, n-C14:1) => 2-Acyl-sn-glycero-3-phosphoethanolamine (n-C14:1) + H+ + Tetradecenoate (n-C14:1)  (periplasm)

75. Phospholipase A1 (phosphatidylethanolamine, n-C16:0) (periplasm) (PLIPA1E160pp), EC 3.1.1.32
   H2O + Phosphatidylethanolamine (dihexadecanoyl, n-C16:0) => 2-Acyl-sn-glycero-3-phosphoethanolamine (n-C16:0) + H+ + Hexadecanoate (n-C16:0)  (periplasm)

76. Phospholipase A1 (phosphatidylethanolamine, n-C18:1) (periplasm) (PLIPA1E181pp)
   H2O + Phosphatidylethanolamine (dioctadec-11-enoyl, n-C18:1) => 2-Acyl-sn-glycero-3-phosphoethanolamine (n-C18:1) + H+ + Octadecenoate (n-C18:1)  (periplasm)

77. Phospholipase A1 (phosphatidylglycerol, n-C14:1) (periplasm) (PLIPA1G141pp)
   H2O + Phosphatidylglycerol (ditetradec-7-enoyl, n-C14:1) => 2-Acyl-sn-glycero-3-phosphoglycerol (n-C14:1) + H+ + Tetradecenoate (n-C14:1)  (periplasm)

78. Phospholipase A2 (phosphatidylethanolamine, n-C18:0) (periplasm) (PLIPA2E180pp)
   H2O + Phosphatidylethanolamine (dioctadecanoyl, n-C18:0) => 1-Acyl-sn-glycero-3-phosphoethanolamine (n-C18:0) + H+ + Octadecanoate (n-C18:0)  (periplasm)

79. Lysophospholipase L1 (2-acylglycerophosphoethanolamine, n-C18:0) (periplasm) (LPLIPAL1E180pp)
   1-Acyl-sn-glycero-3-phosphoethanolamine (n-C18:0) + H2O => Sn-Glycero-3-phosphoethanolamine + H+ + Octadecanoate (n-C18:0)  (periplasm)

Genes: WP_061858092.1, WP_061858602.1, WP_082787885.1, WP_061857448.1, WP_061857482.1, WP_061857664.1, WP_061858713.1, WP_061857438.1, WP_061859179.1, WP_061858202.1